Model Exported from COBRA Toolbox (hongzhonglu/yeast_GEM_multi_omics_analysis): Pyrimidine metabolism
Organism: Saccharomyces cerevisiae S288C
45 reactions and 34 genes.

1. carbamoyl-phosphate synthase (glutamine-hydrolysing)
   2 ATP + bicarbonate + H2O + L-glutamine => 2 ADP + carbamoyl phosphate + 2 H+ + L-glutamate + phosphate  (cytoplasm)
   Genes: URA2 [YJL130C] and CPA2 [YJR109C] and CPA1 [YOR303W]

2. aspartate carbamoyltransferase
   carbamoyl phosphate + L-aspartate => H+ + N-carbamoyl-L-aspartate + phosphate  (cytoplasm)
   Genes: URA2 [YJL130C]

3. dihydroorotase
   (S)-dihydroorotate + H2O <=> H+ + N-carbamoyl-L-aspartate  (cytoplasm)
   Genes: URA4 [YLR420W]

4. dCMP deaminase
   dCMP + H+ + H2O <=> ammonium + dUMP  (cytoplasm)
   Genes: DCD1 [YHR144C]

5. thymidylate synthase
   5,10-methylenetetrahydrofolate + dUMP => dihydrofolic acid + dTMP  (cytoplasm)
   Genes: CDC21 [YOR074C]

6. dTMP kinase
   ATP + dTMP => ADP + dTDP  (cytoplasm)
   Genes: CDC8 [YJR057W]

7. 5'-nucleotidase (dTMP)
   dTMP + H2O => phosphate + thymidine  (cytoplasm)
   Genes: YGK1 [YGL101W] or YBR242W

8. thymidine kinase (ATP:thymidine)
   ATP + thymidine => ADP + dTMP + H+  (cytoplasm)

9. uridylate kinase (dUMP)
   ATP + dUMP => ADP + dUDP  (cytoplasm)
   Genes: URA6 [YKL024C]

10. 5'-nucleotidase (dUMP)
   dUMP + H2O => 2'-deoxyuridine + phosphate  (cytoplasm)

11. deoxyuridine kinase (ATP:deoxyuridine)
   2'-deoxyuridine + ATP => ADP + dUMP + H+  (cytoplasm)

12. dihydoorotic acid dehydrogenase
   (S)-dihydroorotate + fumarate => orotate + succinate  (cytoplasm)
   Genes: URA1 [YKL216W]

13. orotate phosphoribosyltransferase
   diphosphate + orotidine 5'-(dihydrogen phosphate) <=> orotate + PRPP  (cytoplasm)
   Genes: URA5 [YML106W] or URA10 [YMR271C]

14. uracil phosphoribosyltransferase
   PRPP + uracil => diphosphate + UMP  (cytoplasm)
   Genes: FUR1 [YHR128W]

15. UMP kinase
   ATP + UMP => ADP + UDP  (cytoplasm)
   Genes: URA6 [YKL024C]

16. nucleoside diphosphatase
   H2O + UDP => H+ + phosphate + UMP  (cytoplasm)
   Genes: GDA1 [YEL042W]

17. nucleoside-diphosphate kinase (ATP:UDP)
   ATP + UDP => ADP + UTP  (cytoplasm)
   Genes: YNK1 [YKL067W]

18. CTP synthase (glutamine)
   ATP + H2O + L-glutamine + UTP => ADP + CTP + 2 H+ + L-glutamate + phosphate  (cytoplasm)
   Genes: URA7 [YBL039C] or URA8 [YJR103W]

19. ribonucleoside-triphosphate reductase (CTP)
   CTP + H+ + TRX1 => dCTP + H2O + TRX1 disulphide  (cytoplasm)
   Genes: TRX2 [YGR209C]
   Note: alternative MetaNetX ID MNXR137378 (PR #220) | model.S(601,742) curated (PR #222)

20. CTP synthase (NH3)
   ammonium + ATP + UTP => ADP + CTP + 2 H+ + phosphate  (cytoplasm)
   Genes: URA7 [YBL039C] or URA8 [YJR103W]

21. ribonucleoside-triphosphate reductase (UTP)
   H+ + UTP + TRX1 => dUTP + H2O + TRX1 disulphide  (cytoplasm)
   Genes: TRX2 [YGR209C]
   Note: alternative MetaNetX ID MNXR137379 (PR #220) | model.S(601,744) curated (PR #222)

22. dUTP diphosphatase
   dUTP + H2O => diphosphate + dUMP + H+  (cytoplasm)
   Genes: HAM1 [YJR069C] or DUT1 [YBR252W]

23. orotidine-5'-phosphate decarboxylase
   H+ + orotidine 5'-(dihydrogen phosphate) => CO2 + UMP  (cytoplasm)
   Genes: URA3 [YEL021W]

24. UMP kinase
   ATP + UMP => ADP + UDP  (cytoplasm)
   Genes: URA6 [YKL024C]

25. uridylate kinase (dUMP)
   ATP + dUMP => ADP + dUDP  (cytoplasm)
   Genes: URA6 [YKL024C]

26. 5'-nucleotidase (dCMP)
   dCMP + H2O => deoxycytidine + phosphate  (cytoplasm)
   Genes: YGK1 [YGL101W] or YBR242W

27. deoxycytidine deaminase
   deoxycytidine + H+ + H2O => 2'-deoxyuridine + ammonium  (cytoplasm)
   Genes: CDD1 [YLR245C]

28. CMP nucleosidase
   CMP + H2O => cytosine + ribose-5-phosphate  (cytoplasm)

29. cytosine deaminase
   cytosine + H+ + H2O => ammonium + uracil  (cytoplasm)
   Genes: FCY1 [YPR062W]

30. yUMP synthetase
   ribose-5-phosphate + uracil <=> H2O + pseudouridine 5'-phosphate  (cytoplasm)
   Genes: DEG1 [YFL001W] or PUS2 [YGL063W] or PUS4 [YNL292W] or PUS1 [YPL212C]

31. pyrimidine-nucleoside phosphorylase (uracil)
   phosphate + uridine <=> alpha-D-ribose 1-phosphate(2-) + uracil  (cytoplasm)

32. cytidylate kinase (CMP)
   ATP + CMP => ADP + CDP  (cytoplasm)
   Genes: URA6 [YKL024C]

33. nucleoside diphosphate kinase
   ATP + CDP => ADP + CTP  (cytoplasm)
   Genes: YNK1 [YKL067W]

34. ribonucleotide reductase
   CDP + H+ + TRX1 => dCDP + H2O + TRX1 disulphide  (cytoplasm)
   Genes: RNR1 [YER070W] or RNR4 [YGR180C] or RNR3 [YIL066C] or RNR2 [YJL026W]
   Note: alternative MetaNetX ID MNXR137339 (PR #220) | model.S(601,747) curated (PR #222)

35. cytidylate kinase (dCMP)
   ATP + dCMP <=> ADP + dCDP  (cytoplasm)
   Genes: URA6 [YKL024C]

36. alkaline phosphatase
   H2O + uridine 2'-phosphate => phosphate + uridine  (cytoplasm)

37. uridine kinase (ATP:uridine)
   ATP + uridine => ADP + H+ + UMP  (cytoplasm)
   Genes: DAS2 [YDR020C] or URK1 [YNR012W]

38. uridine kinase (GTP:uridine)
   GTP + uridine => GDP + H+ + UMP  (cytoplasm)
   Genes: DAS2 [YDR020C] or URK1 [YNR012W]

39. Uridine 3'-monophosphate phosphohydrolase
   H2O + 3'-UMP => phosphate + uridine  (cytoplasm)

40. alkaline phosphatase
   H2O + cytidine 2'-phosphate => cytidine + phosphate  (cytoplasm)

41. cytidine deaminase
   cytidine + H+ + H2O => ammonium + uridine  (cytoplasm)
   Genes: CDD1 [YLR245C]

42. cytidine kinase (ATP)
   ATP + cytidine => ADP + CMP + H+  (cytoplasm)
   Genes: URK1 [YNR012W] or DAS2 [YDR020C]
   Note: New rxns from databases curation (PR #304)

43. deoxynucleotide 3'-phosphatase
   H2O + thymidine 3'-monophosphate => phosphate + thymidine  (cytoplasm)

44. nucleotide-specific phosphatase (thymidine 5'-monophosphate)
   H2O + thymidine 5'-monophosphate => phosphate + thymidine  (cytoplasm)
   Note: added after the Biolog update (PR #149); thymidine 5'-monophosphate_P Source

45. 5-methylcytosine deaminase
   H+ + H2O + 5-methylcytosine => ammonium + thymine  (cytoplasm)
   Genes: FCY1 [YPR062W]
   Note: New rxns from databases curation (PR #304)

Genes: URA2, CPA2, CPA1, URA7, URA8, CDD1, FCY1, DCD1, URA4, CDC8, HAM1, DUT1, URA1, GDA1, YNK1, URA5, URA10, URA3, TRX2, RNR1, RNR4, RNR3, RNR2, CDC21, URA6, FUR1, DAS2, URK1, DEG1, PUS2, PUS4, PUS1, YGK1, YBR242W